One subsystem of AGORA2 Acinetobacter baumannii OIFC338, a genome-scale metabolic model of Acinetobacter baumannii OIFC338, version 2.01: 182 reactions and 24 genes (part 1 of 2).

1. 14-methyl-hexa-decanoyl-ACP[acyl-carrier-protein] transferase, EC 2.3.1.180
   14-methyl-hexa-decanoyl-ACP + CoA <=> acyl carrier protein + fa12coa,Anteiso-C17:0 CoA Anteisoheptadecanoyl-CoA  (cytosol)
   Genes: ACIN7338_RS20755 or ACIN7338_RS22275

2. 2-methylbutanoyl-CoA[acyl-carrier-protein] transferase, EC 2.3.1.180
   2-methylbutanoyl-CoA(4-) + acyl carrier protein <=> 2-methylbutanoyl-ACP,2-methylbutyryl-ACP + CoA  (cytosol)
   Genes: ACIN7338_RS22275 or ACIN7338_RS20755

3. 12-methyl-tetra-decanoyl-ACP[acyl-carrier-protein] transferase, EC 2.3.1.180
   12-methyl-tetra-decanoyl-ACP + CoA <=> acyl carrier protein + fa4coa,Anteiso-C15:0 CoA Anteisopentadecanoyl-CoA  (cytosol)
   Genes: ACIN7338_RS20755 or ACIN7338_RS22275

4. 2-methylpropionyl-CoA[acyl-carrier-protein] transferase, EC 2.3.1.180
   acyl carrier protein + isobutyryl-CoA(4-) <=> 2-methylpropionyl-ACP,isobutyryl-ACP + CoA  (cytosol)
   Genes: ACIN7338_RS20755 or ACIN7338_RS22275

5. 14-methyl-pentadecanoyl-ACP[acyl-carrier-protein] transferase, EC 2.3.1.180
   14-methyl-pentadecanoyl-ACP + CoA <=> acyl carrier protein + fa6coa,Iso-C16:0 CoA Isohexadecanoyl-CoA  (cytosol)
   Genes: ACIN7338_RS20755 or ACIN7338_RS22275

6. 15-methyl-hexa-decanoyl-ACP[acyl-carrier-protein] transferase, EC 2.3.1.180
   15-methyl-hexa-decanoyl-ACP + CoA <=> acyl carrier protein + fa11coa, Iso-C17:0 CoA Isoheptadecanoyl-CoA  (cytosol)
   Genes: ACIN7338_RS22275 or ACIN7338_RS20755

7. 13-methyl-tetra-decanoyl-ACP[acyl-carrier-protein] transferase, EC 2.3.1.180
   13-methyl-tetra-decanoyl-ACP + CoA <=> acyl carrier protein + fa3coa,Iso-C15:0 CoA Isopentadecanoyl-CoA  (cytosol)
   Genes: ACIN7338_RS22275 or ACIN7338_RS20755

8. 12-methyl-tridecanoyl-ACP[acyl-carrier-protein] transferase, EC 2.3.1.180
   12-methyl-tridecanoyl-ACP + CoA <=> acyl carrier protein + fa1coa,Iso-C14:0 CoA Isotetradecanoyl-CoA  (cytosol)
   Genes: ACIN7338_RS20755 or ACIN7338_RS22275

9. 3-methylbutanoyl-CoA[acyl-carrier-protein] transferase, EC 2.3.1.180
   acyl carrier protein + Isovaleryl-CoA <=> 3-methylbutanoyl-ACP,isovaleryl-ACP + CoA  (cytosol)
   Genes: ACIN7338_RS22275 or ACIN7338_RS20755

10. hexadecanoyl-ACP[acyl-carrier-protein] transferase, EC 2.3.1.180
   CoA + Palmitoyl-ACP (n-C16:0ACP) <=> acyl carrier protein + Palmitoyl-CoA (n-C16:0CoA)  (cytosol)
   Genes: ACIN7338_RS20755 or ACIN7338_RS22275

11. stearyl-ACP[acyl-carrier-protein] transferase, EC 2.3.1.180
   CoA + Octadecanoyl-ACP (n-C18:0ACP) <=> acyl carrier protein + Stearoyl-CoA (n-C18:0CoA)  (cytosol)
   Genes: ACIN7338_RS20755 or ACIN7338_RS22275

12. tetradecanoyl-ACP[acyl-carrier-protein] transferase, EC 2.3.1.180
   CoA + Myristoyl-ACP (n-C14:0ACP) <=> acyl carrier protein + Tetradecanoyl-CoA (n-C14:0CoA)  (cytosol)
   Genes: ACIN7338_RS20755 or ACIN7338_RS22275

13. myristoyl-1-acylglycerol-3-phosphate O-acyltransferase, EC 2.3.1.51
   1-tetradecanoyl-sn-glycerol 3-phosphate + Tetradecanoyl-CoA (n-C14:0CoA) => CoA + 1,2-ditetradecanoyl-sn-glycerol 3-phosphate  (cytosol)
   Genes: ACIN7338_RS22015 or ACIN7338_RS07520

14. CDP-diacylglycerol synthetase (n-C14:0), EC 2.7.7.41
   CTP + H+ + 1,2-ditetradecanoyl-sn-glycerol 3-phosphate => CDP-1,2-ditetradecanoylglycerol + Diphosphate  (cytosol)
   Genes: ACIN7338_RS18345

15. Phosphatidylglycerol synthase (n-C14:0), EC 2.7.8.5
   CDP-1,2-ditetradecanoylglycerol + Glycerol 3-phosphate => CMP + H+ + Phosphatidylglycerophosphate (ditetradecanoyl, n-C14:0)  (cytosol)
   Genes: ACIN7338_RS09815

16. phosphatidylglycerol phosphate phosphatase (n-C14:0), EC 3.1.3.27
   H2O + Phosphatidylglycerophosphate (ditetradecanoyl, n-C14:0) => Phosphatidylglycerol (ditetradecanoyl, n-C14:0) + phosphate  (cytosol)
   Genes: ACIN7338_RS0104765

17. myristoyl-cardiolipin synthase, EC 2.7.8.-
   2 Phosphatidylglycerol (ditetradecanoyl, n-C14:0) <=> cardiolipin (tetratetradecanoyl, n-C14:0) + Glycerol  (cytosol)
   Genes: ACIN7338_RS22020 or ACIN7338_RS05775

18. palmitoyl-cardiolipin synthase, EC 2.7.8.-
   2 Phosphatidylglycerol (dihexadecanoyl, n-C16:0) <=> cardiolipin (tetrahexadecanoyl, n-C16:0) + Glycerol  (cytosol)
   Genes: ACIN7338_RS22020 or ACIN7338_RS05775

19. stearoyl-cardiolipin synthase, EC 2.7.8.-
   2 Phosphatidylglycerol (dioctadecanoyl, n-C18:0) <=> cardiolipin (tetraoctadecanoyl, n-C18:0) + Glycerol  (cytosol)
   Genes: ACIN7338_RS05775 or ACIN7338_RS22020

20. anteisopentadecanoyl-cardiolipin synthase, EC 2.7.8.-
   2 Phosphatidylglycerol (12-methyl-tetradecanoyl, anteiso-C15) <=> cardiolipin (12-methyl-tetradecanoyl, anteiso-C15) + Glycerol  (cytosol)
   Genes: ACIN7338_RS22020 or ACIN7338_RS05775

21. anteisoheptadecanoyl-cardiolipin synthase, EC 2.7.8.-
   2 Phosphatidylglycerol (14-methyl-hexadecanoyl, anteiso-C17) <=> cardiolipin (14-methyl-hexadecanoyl, anteiso-C17) + Glycerol  (cytosol)
   Genes: ACIN7338_RS05775 or ACIN7338_RS22020

22. isotetradecanoyl-cardiolipin synthase, EC 2.7.8.-
   2 Phosphatidylglycerol (12-methyltridecanoyl, iso-C14) <=> cardiolipin (12-methyl-tridecanoyl, iso-C14) + Glycerol  (cytosol)
   Genes: ACIN7338_RS05775 or ACIN7338_RS22020

23. isopentadecanoyl-cardiolipin synthase, EC 2.7.8.-
   2 Phosphatidylglycerol (13-methyltetradecanoyl, iso-C15) <=> cardiolipin (13-methyl-tetradecanoyl, iso-C15) + Glycerol  (cytosol)
   Genes: ACIN7338_RS22020 or ACIN7338_RS05775

24. isohexadecanoyl-cardiolipin synthase, EC 2.7.8.-
   2 Phosphatidylglycerol (14-methylpentadecanoyl, iso-C16) <=> cardiolipin (14-methyl-pentadecanoyl, iso-C16) + Glycerol  (cytosol)
   Genes: ACIN7338_RS22020 or ACIN7338_RS05775

25. isoheptadecanoyl-cardiolipin synthase, EC 2.7.8.-
   2 Phosphatidylglycerol (15-methyl-hexadecanoyl, iso-C17) <=> cardiolipin (15-methyl-hexadecanoyl, iso-C17) + Glycerol  (cytosol)
   Genes: ACIN7338_RS22020 or ACIN7338_RS05775

26. Glycerol Kinase, EC 2.7.1.30
   ATP + Glycerol => ADP + Glycerol 3-phosphate + H+  (cytosol)
   Genes: ACIN7338_RS16395

27. glycerol-3-phosphate acyltransferase (C12:0), EC 2.3.1.15
   Dodecanoyl-ACP (n-C12:0ACP) + Glycerol 3-phosphate => 1-acyl-sn-glycerol 3-phosphate(2-) + acyl carrier protein  (cytosol)
   Genes: ACIN7338_RS06585

28. 1-tetradecanoyl-sn-glycerol 3-phosphate O-acyltransferase (n-C12:0), EC 2.3.1.51
   1-acyl-sn-glycerol 3-phosphate(2-) + Dodecanoyl-ACP (n-C12:0ACP) => acyl carrier protein + 1,2-didodecanoyl-sn-glycerol 3-phosphate  (cytosol)
   Genes: ACIN7338_RS07520 or ACIN7338_RS22015

29. CDP-diacylglycerol synthetase (n-C12:0), EC 2.7.7.41
   CTP + H+ + 1,2-didodecanoyl-sn-glycerol 3-phosphate => CDP-1,2-didodecanoylglycerol + Diphosphate  (cytosol)
   Genes: ACIN7338_RS18345

30. Phosphatidylglycerol synthase (n-C12:0), EC 2.7.8.5
   CDP-1,2-didodecanoylglycerol + Glycerol 3-phosphate => CMP + H+ + Phosphatidylglycerophosphate (didodecanoyl, n-C12:0)  (cytosol)
   Genes: ACIN7338_RS09815

31. phosphatidylglycerol phosphate phosphatase (n-C14:0), EC 3.1.3.27
   H2O + Phosphatidylglycerophosphate (didodecanoyl, n-C12:0) => Phosphatidylglycerol (didodecanoyl, n-C12:0) + phosphate  (cytosol)
   Genes: ACIN7338_RS0104765

32. Phosphatidylserine syntase (n-C12:0), EC 2.7.8.8
   CDP-1,2-didodecanoylglycerol + L-serine => CMP + H+ + phosphatidylserine (didodecanoyl, n-C12:0)  (cytosol)
   Genes: ACIN7338_RS06205

33. Phosphatidylserine decarboxylase (n-C12:0), EC 4.1.1.65
   H+ + phosphatidylserine (didodecanoyl, n-C12:0) => CO2 + phosphatidylethanolamine (didodecanoyl, n-C12:0)  (cytosol)
   Genes: ACIN7338_RS17860

34. Lysophospholipase L1 (2-acylglycerophosphotidate, n-C12:0), EC 3.1.1.5
   1-acyl-sn-glycerol 3-phosphate(2-) + H2O => laurate + Glycerol 3-phosphate + H+  (cytosol)
   Genes: ACIN7338_RS06015 or ACIN7338_RS19015 or ACIN7338_RS19280 or ACIN7338_RS23910

35. glycerol-3-phosphate acyltransferase (C14:0), EC 2.3.1.15
   Glycerol 3-phosphate + Myristoyl-ACP (n-C14:0ACP) => 1-tetradecanoyl-sn-glycerol 3-phosphate + acyl carrier protein  (cytosol)
   Genes: ACIN7338_RS06585

36. 1-tetradecanoyl-sn-glycerol 3-phosphate O-acyltransferase (n-C14:0), EC 2.3.1.51
   1-tetradecanoyl-sn-glycerol 3-phosphate + Myristoyl-ACP (n-C14:0ACP) => acyl carrier protein + 1,2-ditetradecanoyl-sn-glycerol 3-phosphate  (cytosol)
   Genes: ACIN7338_RS07520 or ACIN7338_RS22015

37. Lysophospholipase L1 (2-acylglycerophosphotidate, n-C14:0), EC 3.1.1.5
   1-tetradecanoyl-sn-glycerol 3-phosphate + H2O => Glycerol 3-phosphate + H+ + tetradecanoate (n-C14:0)  (cytosol)
   Genes: ACIN7338_RS06015 or ACIN7338_RS19015 or ACIN7338_RS23910 or ACIN7338_RS19280

38. glycerol-3-phosphate acyltransferase (C14:1), EC 2.3.1.15
   Glycerol 3-phosphate + cis-tetradec-7-enoyl-[acyl-carrier protein] (n-C14:1) => 1-tetradec-7-enoyl-sn-glycerol 3-phosphate + acyl carrier protein  (cytosol)
   Genes: ACIN7338_RS06585

39. 1-tetradec-7-enoyl-sn-glycerol 3-phosphate O-acyltransferase (n-C14:1), EC 2.3.1.51
   1-tetradec-7-enoyl-sn-glycerol 3-phosphate + cis-tetradec-7-enoyl-[acyl-carrier protein] (n-C14:1) => acyl carrier protein + 1,2-ditetradec-7-enoyl-sn-glycerol 3-phosphate  (cytosol)
   Genes: ACIN7338_RS07520 or ACIN7338_RS22015

40. CDP-diacylglycerol synthetase (n-C14:1), EC 2.7.7.41
   CTP + H+ + 1,2-ditetradec-7-enoyl-sn-glycerol 3-phosphate => CDP-1,2-ditetradec-7-enoylglycerol + Diphosphate  (cytosol)
   Genes: ACIN7338_RS18345

41. Phosphatidylglycerol synthase (n-C14:1), EC 2.7.8.5
   CDP-1,2-ditetradec-7-enoylglycerol + Glycerol 3-phosphate => CMP + H+ + Phosphatidylglycerophosphate (ditetradec-7-enoyl, n-C14:1)  (cytosol)
   Genes: ACIN7338_RS09815

42. phosphatidylglycerol phosphate phosphatase (n-C14:1), EC 3.1.3.27
   H2O + Phosphatidylglycerophosphate (ditetradec-7-enoyl, n-C14:1) => Phosphatidylglycerol (ditetradec-7-enoyl, n-C14:1) + phosphate  (cytosol)
   Genes: ACIN7338_RS0104765

43. Phosphatidylserine syntase (n-C14:1), EC 2.7.8.8
   CDP-1,2-ditetradec-7-enoylglycerol + L-serine => CMP + H+ + phosphatidylserine (ditetradec-7-enoyl, n-C14:1)  (cytosol)
   Genes: ACIN7338_RS06205

44. Phosphatidylserine decarboxylase (n-C14:1), EC 4.1.1.65
   H+ + phosphatidylserine (ditetradec-7-enoyl, n-C14:1) => CO2 + phosphatidylethanolamine (ditetradec-7-enoyl, n-C14:1)  (cytosol)
   Genes: ACIN7338_RS17860

45. Lysophospholipase L1 (2-acylglycerophosphotidate, n-C14:1), EC 3.1.1.5
   1-tetradec-7-enoyl-sn-glycerol 3-phosphate + H2O => Glycerol 3-phosphate + H+ + tetradecenoate (n-C14:1)  (cytosol)
   Genes: ACIN7338_RS23910 or ACIN7338_RS19280 or ACIN7338_RS06015 or ACIN7338_RS19015

46. glycerol-3-phosphate acyltransferase (C16:0), EC 2.3.1.15
   Glycerol 3-phosphate + Palmitoyl-ACP (n-C16:0ACP) => 1-hexadecanoyl-sn-glycerol 3-phosphate + acyl carrier protein  (cytosol)
   Genes: ACIN7338_RS06585

47. palmitoyl-1-acylglycerol-3-phosphate O-acyltransferase, EC 2.3.1.51
   1-hexadecanoyl-sn-glycerol 3-phosphate + Palmitoyl-CoA (n-C16:0CoA) => CoA + 1,2-dihexadecanoyl-sn-glycerol 3-phosphate  (cytosol)
   Genes: ACIN7338_RS22015 or ACIN7338_RS07520

48. CDP-diacylglycerol synthetase (n-C16:0), EC 2.7.7.41
   CTP + H+ + 1,2-dihexadecanoyl-sn-glycerol 3-phosphate => CDP-1,2-dihexadecanoylglycerol + Diphosphate  (cytosol)
   Genes: ACIN7338_RS18345

49. Phosphatidylglycerol synthase (n-C16:0), EC 2.7.8.5
   CDP-1,2-dihexadecanoylglycerol + Glycerol 3-phosphate => CMP + H+ + Phosphatidylglycerophosphate (dihexadecanoyl, n-C16:0)  (cytosol)
   Genes: ACIN7338_RS09815

50. phosphatidylglycerol phosphate phosphatase (n-C16:0), EC 3.1.3.27
   H2O + Phosphatidylglycerophosphate (dihexadecanoyl, n-C16:0) => Phosphatidylglycerol (dihexadecanoyl, n-C16:0) + phosphate  (cytosol)
   Genes: ACIN7338_RS0104765

51. Phosphatidylserine syntase (n-C16:0), EC 2.7.8.8
   CDP-1,2-dihexadecanoylglycerol + L-serine => CMP + H+ + phosphatidylserine (dihexadecanoyl, n-C16:0)  (cytosol)
   Genes: ACIN7338_RS06205

52. Phosphatidylserine decarboxylase (n-C16:0), EC 4.1.1.65
   H+ + phosphatidylserine (dihexadecanoyl, n-C16:0) => CO2 + phosphatidylethanolamine (dihexadecanoyl, n-C16:0)  (cytosol)
   Genes: ACIN7338_RS17860

53. 1-hexadecanoyl-sn-glycerol 3-phosphate O-acyltransferase (n-C16:0), EC 2.3.1.51
   1-hexadecanoyl-sn-glycerol 3-phosphate + Palmitoyl-ACP (n-C16:0ACP) => acyl carrier protein + 1,2-dihexadecanoyl-sn-glycerol 3-phosphate  (cytosol)
   Genes: ACIN7338_RS07520 or ACIN7338_RS22015

54. Lysophospholipase L1 (2-acylglycerophosphotidate, n-C16:0), EC 3.1.1.5
   1-hexadecanoyl-sn-glycerol 3-phosphate + H2O => Glycerol 3-phosphate + H+ + Hexadecanoate (n-C16:0)  (cytosol)
   Genes: ACIN7338_RS23910 or ACIN7338_RS19280 or ACIN7338_RS19015 or ACIN7338_RS06015

55. glycerol-3-phosphate acyltransferase (C16:1), EC 2.3.1.15
   Glycerol 3-phosphate + cis-hexadec-9-enoyl-[acyl-carrier protein] (n-C16:1) => 1-hexadec-9-enoyl-sn-glycerol 3-phosphate + acyl carrier protein  (cytosol)
   Genes: ACIN7338_RS06585

56. 1-hexadec-7-enoyl-sn-glycerol 3-phosphate O-acyltransferase (n-C16:1), EC 2.3.1.51
   1-hexadec-9-enoyl-sn-glycerol 3-phosphate + cis-hexadec-9-enoyl-[acyl-carrier protein] (n-C16:1) => acyl carrier protein + 1,2-dihexadec-9-enoyl-sn-glycerol 3-phosphate  (cytosol)
   Genes: ACIN7338_RS22015 or ACIN7338_RS07520

57. CDP-diacylglycerol synthetase (n-C16:1), EC 2.7.7.41
   CTP + H+ + 1,2-dihexadec-9-enoyl-sn-glycerol 3-phosphate => CDP-1,2-dihexadec-9-enoylglycerol + Diphosphate  (cytosol)
   Genes: ACIN7338_RS18345

58. Phosphatidylglycerol synthase (n-C16:1), EC 2.7.8.5
   CDP-1,2-dihexadec-9-enoylglycerol + Glycerol 3-phosphate => CMP + H+ + Phosphatidylglycerophosphate (dihexadec-9-enoyl, n-C16:1)  (cytosol)
   Genes: ACIN7338_RS09815

59. phosphatidylglycerol phosphate phosphatase (n-C16:1), EC 3.1.3.27
   H2O + Phosphatidylglycerophosphate (dihexadec-9-enoyl, n-C16:1) => Phosphatidylglycerol (dihexadec-9-enoyl, n-C16:1) + phosphate  (cytosol)
   Genes: ACIN7338_RS0104765

60. Phosphatidylserine syntase (n-C16:1), EC 2.7.8.8
   CDP-1,2-dihexadec-9-enoylglycerol + L-serine => CMP + H+ + phosphatidylserine (dihexadec-9-enoyl, n-C16:1)  (cytosol)
   Genes: ACIN7338_RS06205

61. Phosphatidylserine decarboxylase (n-C16:1), EC 4.1.1.65
   H+ + phosphatidylserine (dihexadec-9-enoyl, n-C16:1) => CO2 + phosphatidylethanolamine (dihexadec-9enoyl, n-C16:1)  (cytosol)
   Genes: ACIN7338_RS17860

62. Lysophospholipase L1 (2-acylglycerophosphotidate, n-C16:1), EC 3.1.1.5
   1-hexadec-9-enoyl-sn-glycerol 3-phosphate + H2O => Glycerol 3-phosphate + H+ + Hexadecenoate (n-C16:1)  (cytosol)
   Genes: ACIN7338_RS06015 or ACIN7338_RS19015 or ACIN7338_RS23910 or ACIN7338_RS19280

63. glycerol-3-phosphate acyltransferase (C18:0), EC 2.3.1.15
   Glycerol 3-phosphate + Octadecanoyl-ACP (n-C18:0ACP) => 1-octadecanoyl-sn-glycerol 3-phosphate + acyl carrier protein  (cytosol)
   Genes: ACIN7338_RS06585

64. stearoyl-1-acylglycerol-3-phosphate O-acyltransferase, EC 2.3.1.51
   1-octadecanoyl-sn-glycerol 3-phosphate + Stearoyl-CoA (n-C18:0CoA) => CoA + 1,2-dioctadecanoyl-sn-glycerol 3-phosphate  (cytosol)
   Genes: ACIN7338_RS07520 or ACIN7338_RS22015

65. CDP-diacylglycerol synthetase (n-C18:0), EC 2.7.7.41
   CTP + H+ + 1,2-dioctadecanoyl-sn-glycerol 3-phosphate => CDP-1,2-dioctadecanoylglycerol + Diphosphate  (cytosol)
   Genes: ACIN7338_RS18345

66. Phosphatidylglycerol synthase (n-C18:0), EC 2.7.8.5
   CDP-1,2-dioctadecanoylglycerol + Glycerol 3-phosphate => CMP + H+ + Phosphatidylglycerophosphate (dioctadecanoyl, n-C18:0)  (cytosol)
   Genes: ACIN7338_RS09815

67. phosphatidylglycerol phosphate phosphatase (n-C18:0), EC 3.1.3.27
   H2O + Phosphatidylglycerophosphate (dioctadecanoyl, n-C18:0) => Phosphatidylglycerol (dioctadecanoyl, n-C18:0) + phosphate  (cytosol)
   Genes: ACIN7338_RS0104765

68. Phosphatidylserine syntase (n-C18:0), EC 2.7.8.8
   CDP-1,2-dioctadecanoylglycerol + L-serine => CMP + H+ + phosphatidylserine (dioctadecanoyl, n-C18:0)  (cytosol)
   Genes: ACIN7338_RS06205

69. Phosphatidylserine decarboxylase (n-C18:0), EC 4.1.1.65
   H+ + phosphatidylserine (dioctadecanoyl, n-C18:0) => CO2 + phosphatidylethanolamine (dioctadecanoyl, n-C18:0)  (cytosol)
   Genes: ACIN7338_RS17860

70. 1-octadecanoyl-sn-glycerol 3-phosphate O-acyltransferase (n-C18:0), EC 2.3.1.51
   1-octadecanoyl-sn-glycerol 3-phosphate + Octadecanoyl-ACP (n-C18:0ACP) => acyl carrier protein + 1,2-dioctadecanoyl-sn-glycerol 3-phosphate  (cytosol)
   Genes: ACIN7338_RS22015 or ACIN7338_RS07520

71. Lysophospholipase L1 (2-acylglycerophosphotidate, n-C18:0), EC 3.1.1.5
   1-octadecanoyl-sn-glycerol 3-phosphate + H2O => Glycerol 3-phosphate + H+ + octadecanoate (n-C18:0)  (cytosol)
   Genes: ACIN7338_RS19015 or ACIN7338_RS06015 or ACIN7338_RS19280 or ACIN7338_RS23910

72. glycerol-3-phosphate acyltransferase (C18:1), EC 2.3.1.15
   Glycerol 3-phosphate + cis-octadec-11-enoyl-[acyl-carrier protein] (n-C18:1) => 1-octadec-11-enoyl-sn-glycerol 3-phosphate + acyl carrier protein  (cytosol)
   Genes: ACIN7338_RS06585

73. 1-octadec-7-enoyl-sn-glycerol 3-phosphate O-acyltransferase (n-C18:1), EC 2.3.1.51
   1-octadec-11-enoyl-sn-glycerol 3-phosphate + cis-octadec-11-enoyl-[acyl-carrier protein] (n-C18:1) => acyl carrier protein + 1,2-dioctadec-11-enoyl-sn-glycerol 3-phosphate  (cytosol)
   Genes: ACIN7338_RS22015 or ACIN7338_RS07520

74. CDP-diacylglycerol synthetase (n-C18:1), EC 2.7.7.41
   CTP + H+ + 1,2-dioctadec-11-enoyl-sn-glycerol 3-phosphate => CDP-1,2-dioctadec-11-enoylglycerol + Diphosphate  (cytosol)
   Genes: ACIN7338_RS18345

75. Phosphatidylglycerol synthase (n-C18:1), EC 2.7.8.5
   CDP-1,2-dioctadec-11-enoylglycerol + Glycerol 3-phosphate => CMP + H+ + Phosphatidylglycerophosphate (dioctadec-11-enoyl, n-C18:1)  (cytosol)
   Genes: ACIN7338_RS09815

76. phosphatidylglycerol phosphate phosphatase (n-C18:1), EC 3.1.3.27
   H2O + Phosphatidylglycerophosphate (dioctadec-11-enoyl, n-C18:1) => Phosphatidylglycerol (dioctadec-11-enoyl, n-C18:1) + phosphate  (cytosol)
   Genes: ACIN7338_RS0104765

77. Phosphatidylserine syntase (n-C18:1), EC 2.7.8.8
   CDP-1,2-dioctadec-11-enoylglycerol + L-serine => CMP + H+ + phosphatidylserine (dioctadec-11-enoyl, n-C18:1)  (cytosol)
   Genes: ACIN7338_RS06205

78. Phosphatidylserine decarboxylase (n-C18:1), EC 4.1.1.65
   H+ + phosphatidylserine (dioctadec-11-enoyl, n-C18:1) => CO2 + phosphatidylethanolamine (dioctadec-11-enoyl, n-C18:1)  (cytosol)
   Genes: ACIN7338_RS17860

79. Lysophospholipase L1 (2-acylglycerophosphotidate, n-C18:1), EC 3.1.1.5
   1-octadec-11-enoyl-sn-glycerol 3-phosphate + H2O => Glycerol 3-phosphate + H+ + octadecenoate (n-C18:1)  (cytosol)
   Genes: ACIN7338_RS19015 or ACIN7338_RS06015 or ACIN7338_RS19280 or ACIN7338_RS23910

80. anteisopentadecanoyl-glycerol-3-phosphate O-acyltransferase, EC 2.3.1.15
   fa4coa,Anteiso-C15:0 CoA Anteisopentadecanoyl-CoA + Glycerol 3-phosphate + H+ => 1-anteisopentadecanoyl-sn-glycerol 3-phosphate (12-methyl-tetradecanoyl, anteiso-C15) + CoA  (cytosol)
   Genes: ACIN7338_RS06585

81. anteisopentadecanoyl-1-acylglycerol-3-phosphate O-acyltransferase, EC 2.3.1.51
   1-anteisopentadecanoyl-sn-glycerol 3-phosphate (12-methyl-tetradecanoyl, anteiso-C15) + fa4coa,Anteiso-C15:0 CoA Anteisopentadecanoyl-CoA => CoA + H+ + 1,2-dianteisopentadecanoyl-sn-glycerol 3-phosphate (12-methyl-tetradecanoyl, anteiso-C15)  (cytosol)
   Genes: ACIN7338_RS07520 or ACIN7338_RS22015

82. anteisopentadecanoyl-phosphatidate cytidylyltransferase, EC 2.7.7.41
   CTP + H+ + 1,2-dianteisopentadecanoyl-sn-glycerol 3-phosphate (12-methyl-tetradecanoyl, anteiso-C15) => CDP-1,2-dianteisopentadecanoylglycerol (12-methyl-tetradecanoyl, anteiso-C15) + Diphosphate  (cytosol)
   Genes: ACIN7338_RS18345

83. anteisopentadecanoyl-CDPdiacylglycerolsn-glycerol-3-phosphate 3-phosphatidyltransferase, EC 2.7.8.5
   CDP-1,2-dianteisopentadecanoylglycerol (12-methyl-tetradecanoyl, anteiso-C15) + Glycerol 3-phosphate => CMP + H+ + Phosphatidylglycerophosphate (12-methyl-tetradecanoyl, anteiso-C15)  (cytosol)
   Genes: ACIN7338_RS09815

84. anteisopentadecanoyl-Phosphatidylglycerophosphate phosphohydrolase, EC 3.1.3.27
   H2O + Phosphatidylglycerophosphate (12-methyl-tetradecanoyl, anteiso-C15) => Phosphatidylglycerol (12-methyl-tetradecanoyl, anteiso-C15) + phosphate  (cytosol)
   Genes: ACIN7338_RS0104765

85. anteisopentadecanoyl-CDPdiacylglycerol-serine O-phosphatidyltransferase, EC 2.7.8.8
   CDP-1,2-dianteisopentadecanoylglycerol (12-methyl-tetradecanoyl, anteiso-C15) + L-serine => CMP + H+ + Phosphatidylserine (12-methyl-tetradecanoyl, anteiso-C15)  (cytosol)
   Genes: ACIN7338_RS06205

86. anteisopentadecanoyl-phosphatidylserine decarboxylase, EC 4.1.1.65
   H+ + Phosphatidylserine (12-methyl-tetradecanoyl, anteiso-C15) => CO2 + Phosphatidylethanolamine (12-methyl-tetradecanoyl, anteiso-C15)  (cytosol)
   Genes: ACIN7338_RS17860

87. anteisoheptadecanoyl-glycerol-3-phosphate O-acyltransferase, EC 2.3.1.15
   fa12coa,Anteiso-C17:0 CoA Anteisoheptadecanoyl-CoA + Glycerol 3-phosphate => 1-anteisoheptadecanoyl-sn-glycerol 3-phosphate (14-methyl-hexadecanoyl, anteiso-C17) + CoA  (cytosol)
   Genes: ACIN7338_RS06585

88. anteisoheptadecanoyl-1-acylglycerol-3-phosphate O-acyltransferase, EC 2.3.1.51
   1-anteisoheptadecanoyl-sn-glycerol 3-phosphate (14-methyl-hexadecanoyl, anteiso-C17) + fa12coa,Anteiso-C17:0 CoA Anteisoheptadecanoyl-CoA => CoA + 1,2-dianteisoheptadecanoyl-sn-glycerol 3-phosphate (14-methyl-hexadecanoyl, anteiso-C17)  (cytosol)
   Genes: ACIN7338_RS22015 or ACIN7338_RS07520

89. anteisoheptadecanoyl-phosphatidate cytidylyltransferase, EC 2.7.7.41
   CTP + H+ + 1,2-dianteisoheptadecanoyl-sn-glycerol 3-phosphate (14-methyl-hexadecanoyl, anteiso-C17) => CDP-1,2-dianteisoheptadecanoylglycerol (14-methyl-hexadecanoyl, anteiso-C17) + Diphosphate  (cytosol)
   Genes: ACIN7338_RS18345

90. anteisoheptadecanoyl-CDPdiacylglycerolsn-glycerol-3-phosphate 3-phosphatidyltransferase, EC 2.7.8.5
   CDP-1,2-dianteisoheptadecanoylglycerol (14-methyl-hexadecanoyl, anteiso-C17) + Glycerol 3-phosphate => CMP + H+ + Phosphatidylglycerophosphate (14-methyl-hexadecanoyl, anteiso-C17)  (cytosol)
   Genes: ACIN7338_RS09815

91. anteisoheptadecanoyl-Phosphatidylglycerophosphate phosphohydrolase, EC 3.1.3.27
   H2O + Phosphatidylglycerophosphate (14-methyl-hexadecanoyl, anteiso-C17) => Phosphatidylglycerol (14-methyl-hexadecanoyl, anteiso-C17) + phosphate  (cytosol)
   Genes: ACIN7338_RS0104765

92. anteisoheptadecanoyl-CDPdiacylglycerol-serine O-phosphatidyltransferase, EC 2.7.8.8
   CDP-1,2-dianteisoheptadecanoylglycerol (14-methyl-hexadecanoyl, anteiso-C17) + L-serine => CMP + H+ + Phosphatidylserine (14-methyl-hexadecanoyl, anteiso-C17)  (cytosol)
   Genes: ACIN7338_RS06205

93. anteisoheptadecanoyl-phosphatidylserine decarboxylase, EC 4.1.1.65
   H+ + Phosphatidylserine (14-methyl-hexadecanoyl, anteiso-C17) => CO2 + Phosphatidylethanolamine (14-methyl-hexadecanoyl, anteiso-C17)  (cytosol)
   Genes: ACIN7338_RS17860

94. isotetradecanoyl-glycerol-3-phosphate O-acyltransferase, EC 2.3.1.15
   Glycerol 3-phosphate + H+ + fa1coa,Iso-C14:0 CoA Isotetradecanoyl-CoA => 1-isotetradecanoyl-sn-glycerol 3-phosphate (12-methyl-tridecanoyl, iso-C14) + CoA  (cytosol)
   Genes: ACIN7338_RS06585

95. isotetradecanoyl-1-acylglycerol-3-phosphate O-acyltransferase, EC 2.3.1.51
   1-isotetradecanoyl-sn-glycerol 3-phosphate (12-methyl-tridecanoyl, iso-C14) + fa1coa,Iso-C14:0 CoA Isotetradecanoyl-CoA => CoA + H+ + 1,2-diisotetradecanoyl-sn-glycerol 3-phosphate (12-methyl-tridecanoyl, iso-C14)  (cytosol)
   Genes: ACIN7338_RS07520 or ACIN7338_RS22015

Subsystem: Glycerophospholipid metabolism